Pathway: Valine, leucine and isoleucine biosynthesis - Pasteurella multocida subsp. multocida 3480
KEGG pathway pul00290
Organism: Pasteurella multocida subsp. multocida 3480 (Prokaryotes > Bacteria > other Gammaproteobacteria > Pasteurella)
Projected from a reference pathway through KEGG orthologs, so not all of it need apply to this organism.
Class: Metabolism > Amino acid metabolism

Valine/isoleucine biosynthesis, pyruvate => valine / 2-oxobutanoate => isoleucine (module M00019, complete in this genome):
1) Pyruvate => (S)-2-Acetolactate. (S)-2-Acetolactate + CO2 <=> 2 Pyruvate (R00226, EC 2.2.1.6). Catalysed by acetolactate synthase I/II/III large subunit: NT08PM_0388, NT08PM_1965; acetolactate synthase I/III small subunit: NT08PM_0389; acetolactate synthase II small subunit: NT08PM_1964.
2) (S)-2-Acetolactate <=> 3-Hydroxy-3-methyl-2-oxobutanoic acid (R05071, EC 1.1.1.86). Catalysed by ketol-acid reductoisomerase: NT08PM_2181.
3) 3-Hydroxy-3-methyl-2-oxobutanoic acid <=> (R)-2,3-Dihydroxy-3-methylbutanoate. (R)-2,3-Dihydroxy-3-methylbutanoate + NADP+ <=> 3-Hydroxy-3-methyl-2-oxobutanoic acid + NADPH + H+ (R04440, EC 1.1.1.86). Catalysed by ketol-acid reductoisomerase: NT08PM_2181.
Alternative to steps 2-3: (S)-2-Acetolactate => (R)-2,3-Dihydroxy-3-methylbutanoate. (R)-2,3-Dihydroxy-3-methylbutanoate + NADP+ <=> (S)-2-Acetolactate + NADPH + H+ (R04439, EC 1.1.1.86). Catalysed by ketol-acid reductoisomerase: NT08PM_2181.
4) (R)-2,3-Dihydroxy-3-methylbutanoate => 3-Methyl-2-oxobutanoic acid. (R)-2,3-Dihydroxy-3-methylbutanoate <=> 3-Methyl-2-oxobutanoic acid + H2O (R04441, EC 4.2.1.9). Catalysed by dihydroxy-acid dehydratase: NT08PM_1962.
5) 3-Methyl-2-oxobutanoic acid => L-Valine. L-Valine + 2-Oxoglutarate <=> 3-Methyl-2-oxobutanoic acid + L-Glutamate (R01214, EC 2.6.1.42). Catalysed by branched-chain amino acid aminotransferase: NT08PM_0734.
6) New starting compound: 2-Oxobutanoate => (S)-2-Aceto-2-hydroxybutanoate. Pyruvate + 2-Oxobutanoate <=> (S)-2-Aceto-2-hydroxybutanoate + CO2 (R08648, EC 2.2.1.6). Catalysed by acetolactate synthase I/II/III large subunit: NT08PM_0388, NT08PM_1965; acetolactate synthase I/III small subunit: NT08PM_0389; acetolactate synthase II small subunit: NT08PM_1964.
7) (S)-2-Aceto-2-hydroxybutanoate <=> (R)-3-Hydroxy-3-methyl-2-oxopentanoate (R05069, EC 1.1.1.86). Catalysed by ketol-acid reductoisomerase: NT08PM_2181.
8) (R)-3-Hydroxy-3-methyl-2-oxopentanoate <=> (R)-2,3-Dihydroxy-3-methylpentanoate. (R)-2,3-Dihydroxy-3-methylpentanoate + NADP+ <=> (R)-3-Hydroxy-3-methyl-2-oxopentanoate + NADPH + H+ (R05068, EC 1.1.1.86). Catalysed by ketol-acid reductoisomerase: NT08PM_2181.
9) (R)-2,3-Dihydroxy-3-methylpentanoate => (S)-3-Methyl-2-oxopentanoic acid. (R)-2,3-Dihydroxy-3-methylpentanoate <=> (S)-3-Methyl-2-oxopentanoic acid + H2O (R05070, EC 4.2.1.9). Catalysed by dihydroxy-acid dehydratase: NT08PM_1962.
10) (S)-3-Methyl-2-oxopentanoic acid => L-Isoleucine. L-Isoleucine + 2-Oxoglutarate <=> (S)-3-Methyl-2-oxopentanoic acid + L-Glutamate (R02199, EC 2.6.1.42). Catalysed by branched-chain amino acid aminotransferase: NT08PM_0734.

Leucine biosynthesis, 2-oxoisovalerate => 2-oxoisocaproate (module M00432, complete in this genome):
1) 3-Methyl-2-oxobutanoic acid + Acetyl-CoA => alpha-Isopropylmalate. alpha-Isopropylmalate + CoA <=> Acetyl-CoA + 3-Methyl-2-oxobutanoic acid + H2O (R01213, EC 2.3.3.13). Catalysed by 2-isopropylmalate synthase: NT08PM_1445.
2) alpha-Isopropylmalate <=> (2R,3S)-3-Isopropylmalate. alpha-Isopropylmalate <=> 2-Isopropylmaleate + H2O (R03968, EC 4.2.1.33). Catalysed by 3-isopropylmalate/(R)-2-methylmalate dehydratase large subunit: NT08PM_1447; 3-isopropylmalate/(R)-2-methylmalate dehydratase small subunit: NT08PM_1448. Then: (2R,3S)-3-Isopropylmalate <=> 2-Isopropylmaleate + H2O (R04001, EC 4.2.1.33). Catalysed by 3-isopropylmalate/(R)-2-methylmalate dehydratase large subunit: NT08PM_1447; 3-isopropylmalate/(R)-2-methylmalate dehydratase small subunit: NT08PM_1448.
3) (2R,3S)-3-Isopropylmalate => 4-Methyl-2-oxopentanoate. (2R,3S)-3-Isopropylmalate + NAD+ <=> (2S)-2-Isopropyl-3-oxosuccinate + NADH + H+ (R04426, EC 1.1.1.85). Catalysed by 3-isopropylmalate dehydrogenase: NT08PM_1446. Then: 4-Methyl-2-oxopentanoate + CO2 <=> (2S)-2-Isopropyl-3-oxosuccinate (R01652). Non-enzymatic.

Isoleucine biosynthesis, pyruvate => 2-oxobutanoate (module M00535, partly present):
1) Pyruvate => (R)-2-Methylmalate. Reaction R07399. No gene is listed for this step.
2) (R)-2-Methylmalate => 2-Methylmaleate. (R)-2-Methylmalate <=> 2-Methylmaleate + H2O (R03896, EC 4.2.1.35). Catalysed by 3-isopropylmalate/(R)-2-methylmalate dehydratase large subunit: NT08PM_1447; 3-isopropylmalate/(R)-2-methylmalate dehydratase small subunit: NT08PM_1448.
3) 2-Methylmaleate => D-erythro-3-Methylmalate. 2-Methylmaleate + H2O <=> D-erythro-3-Methylmalate (R03898, EC 4.2.1.35). Catalysed by 3-isopropylmalate/(R)-2-methylmalate dehydratase large subunit: NT08PM_1447; 3-isopropylmalate/(R)-2-methylmalate dehydratase small subunit: NT08PM_1448.
4) D-erythro-3-Methylmalate => 2-Oxobutanoate. 2-Oxobutanoate + CO2 + NADH + H+ <=> D-erythro-3-Methylmalate + NAD+ (R00994, EC 1.1.1.85). Catalysed by 3-isopropylmalate dehydrogenase: NT08PM_1446.

Further reactions:
L-Threonine => 2-Oxobutanoate. L-Threonine <=> 2-Oxobutanoate + Ammonia (R00996, EC 4.3.1.19). Catalysed by threonine dehydratase: NT08PM_1961.
3-Methyl-2-oxobutanoic acid <=> L-Valine. L-Valine + Pyruvate <=> 3-Methyl-2-oxobutanoic acid + L-Alanine (R01215, EC 2.6.1.66). Catalysed by alanine-synthesizing transaminase: NT08PM_1341.
L-Leucine <=> 4-Methyl-2-oxopentanoate. L-Leucine + 2-Oxoglutarate <=> 4-Methyl-2-oxopentanoate + L-Glutamate (R01090, EC 2.6.1.42). Catalysed by branched-chain amino acid aminotransferase: NT08PM_0734.

Modules complete in this genome:
Valine/isoleucine biosynthesis, pyruvate => valine / 2-oxobutanoate => isoleucine (M00019)
Isoleucine biosynthesis, threonine => 2-oxobutanoate => isoleucine (M00570)
Leucine biosynthesis, 2-oxoisovalerate => 2-oxoisocaproate (M00432)
